octane oxidation in an organism or community that the file does not name
Subsystem of filtered-Reactions.tbl (DriesClose/Validation-PaRMMoSaHN), a genome-scale metabolic model of an organism or community that the file does not name. It holds 24 reactions and 1 gene.

reaction | equation | compartment | EC | gene rule | PMID
2,5-dioxopentanoate:NADP+ 5-oxidoreductase | H2O + NADP + 2,5-Dioxopentanoate <-> 2 H+ + 2-Oxoglutarate + NADPH | cytosol | 1.2.1.3, 1.1.1.70 | KDHFCO_12640 | -
Acetaldehyde:NAD+ oxidoreductase | H2O + NAD + Acetaldehyde -> 2 H+ + NADH + Acetate | cytosol | 1.2.1.3, 1.1.1.70 | KDHFCO_12640 | -
3-aminopropanal:NAD+ oxidoreductase | 2 H+ + NADH + beta-Alanine <-> H2O + NAD + 3-Aminopropanal | cytosol | 1.2.1.3, 1.1.1.70 | KDHFCO_12640 | -
D-Glyceraldehyde:NAD+ oxidoreductase | H2O + NAD + D-Glyceraldehyde -> 2 H+ + NADH + Glycerate | cytosol | 1.2.1.3, 1.1.1.70 | KDHFCO_12640 | -
4-Aminobutyraldehyde:NAD+ oxidoreductase | H2O + NADP + 4-Aminobutanal -> 2 H+ + NADPH + GABA | cytosol | 1.2.1.3, 1.1.1.70 | KDHFCO_12640 | -
4-aminobutanal:NAD+ 1-oxidoreductase | H2O + NAD + 4-Aminobutanal -> 2 H+ + NADH + GABA | cytosol | 1.2.1.3, 1.1.1.70 | KDHFCO_12640 | -
Indole-3-acetaldehyde:NAD+ oxidoreductase | H2O + NAD + Indoleacetaldehyde <-> 2 H+ + NADH + Indoleacetate | cytosol | 1.2.1.3, 1.1.1.70 | KDHFCO_12640 | -
2-Propyn-1-al:NAD+ oxidoreductase | H2O + NAD + 2-Propyn-1-al <-> 2 H+ + NADH + Propynoate | cytosol | 1.2.1.3, 1.1.1.70 | KDHFCO_12640 | -
D-Glucuronolactone:NAD+ oxidoreductase | 2 H2O + NAD + Glucurone -> 3 H+ + NADH + D-Glucarate | cytosol | 1.2.1.3, 1.1.1.70 | KDHFCO_12640 | -
4-Trimethylammoniobutanal:NAD+ 1-oxidoreductase | H2O + NAD + 4-Trimethylammoniobutanal <-> 2 H+ + NADH + gamma-butyrobetaine | cytosol | 1.2.1.3, 1.1.1.70 | KDHFCO_12640 | -
3,4-Dihydroxyphenylacetaldehyde:NAD+ oxidoreductase | H2O + NAD + Protocatechuatealdehyde <-> 2 H+ + NADH + Homoprotocatechuate | cytosol | 1.2.1.3, 1.1.1.70 | KDHFCO_12640 | -
(S)-Methylmalonate semialdehyde:NAD+ oxidoreductase | H2O + NAD + 3-Oxo-2-methylpropanoate <-> 2 H+ + NADH + Methylmalonate | cytosol | 1.2.1.3, 1.1.1.70 | KDHFCO_12640 | -
Imidazole acetaldehyde:NAD+ oxidoreductase | H2O + NAD + Imidazole acetaldehyde <-> 2 H+ + NADH + 4-Imidazoleacetate | cytosol | 1.2.1.3, 1.1.1.70 | KDHFCO_12640 | -
3alpha,7alpha-Dihydroxy-5beta-cholestan-26-al:NAD+ oxidoreductase | H2O + NAD + 3alpha,7alpha-Dihydroxy-5beta-cholestan-26-al <-> 2 H+ + NADH + 3alpha,7alpha-Dihydroxy-5beta-cholestanate | cytosol | 1.2.1.3, 1.1.1.70 | KDHFCO_12640 | -
3,4-Dihydroxymandelaldehyde:NAD+ oxidoreductase | H2O + NAD + 3,4-Dihydroxymandelaldehyde <-> 2 H+ + NADH + Dihydroxymandelic acid | cytosol | 1.2.1.3, 1.1.1.70 | KDHFCO_12640 | -
3-Methoxy-4-hydroxyphenylglycolaldehyde:NAD+ oxidoreductase | H2O + NAD + 3-Methoxy-4-hydroxyphenylglycolaldehyde <-> 2 H+ + NADH + Vanillylmandelic acid | cytosol | 1.2.1.3, 1.1.1.70 | KDHFCO_12640 | -
5-Hydroxyindoleacetaldehyde:NAD+ oxidoreductase | H2O + NAD + 5-Hydroxyindoleacetaldehyde <-> 2 H+ + NADH + 5-Hydroxyindoleacetate | cytosol | 1.2.1.3, 1.1.1.70 | KDHFCO_12640 | -
N4-Acetylaminobutanal:NAD+ oxidoreductase | H2O + NAD + N4-Acetylaminobutanal <-> 2 H+ + NADH + 4-Acetamidobutanoate | cytosol | 1.2.1.3, 1.1.1.70 | KDHFCO_12640 | -
Chloroacetaldehyde:NAD+ oxidoreductase | H2O + NAD + 2-Chloroethanal <-> 2 H+ + NADH + Chloroacetic acid | cytosol | 1.2.1.3, 1.1.1.70 | KDHFCO_12640 | -
Aldehyde:NAD+ oxidoreductase | H2O + NAD + Perillaldehyde <-> 2 H+ + NADH + Perillic acid | cytosol | 1.2.1.3, 1.1.1.70 | KDHFCO_12640 | -
1-octanal dehydrogenase (NAD+) | H2O + NAD + octanal <-> 2 H+ + NADH + octanoate | cytosol | 1.2.1.3, 1.1.1.70 | KDHFCO_12640 | -
aldehyde dehydrogenase, putative / antiquitin, putative | H2O + NADP + Acetaldehyde -> 2 H+ + NADPH + Acetate | cytosol | 1.2.1.3, 1.1.1.70 | KDHFCO_12640 | -
3-Butyn-1-al:NAD+ oxidoreductase | H2O + NAD + 3-Butyn-1-al <-> 2 H+ + NADH + 3-Butynoate | cytosol | 1.2.1.3, 1.1.1.70 | KDHFCO_12640 | -
ALDEHYDE DEHYDROGENASE | H2O + NAD + 2-Oxopropanal -> 2 H+ + Pyruvate + NADH | cytosol | 1.2.1.3, 1.1.1.70 | KDHFCO_12640 | -